Chloroalkane and chloroalkene degradation in Clostridium botulinum A2 str. Kyoto
Subsystem of 536232.3 (emmamglass/PATHGENN), a genome-scale metabolic model of Clostridium botulinum A2 str. Kyoto. It holds 4 reactions and 11 genes.
The model file names no subsystems; reactions are grouped by the subsystem or pathway that their identifiers have in BiGG, VMH, KEGG or MetaCyc, so a group may be only a fragment of its pathway.
Identifiers like ccl:Clocl_2292 are KEGG genes, often of other species, which seem to stand in for this genome's matching genes.

1. Reduced Ferredoxin:Acetylene Oxidoreductase (Atp-Hydrolysing), EC 1.18.6.1
   Ethyne + H2O + ATP + H+ + Reducedferredoxin <-> Ethylene + ADP + Phosphate + Oxidizedferredoxin  (cytosol)
   Genes: ccl:Clocl_2292 or mel:Metbo_1182 or cew:EKH84_20850 or mzi:HWN40_01995 or cby:CLM_0807 or mae:Maeo_0506

2. cis-3-Chloro-2-propene-1-ol:NAD+ oxidoreductase, EC 1.1.1.1
   cis-3-Chloro-2-propene-1-ol + NAD <-> cis-3-Chloroallyl aldehyde + NADH + H+  (cytosol)
   Genes: tex:Teth514_0627 or mta:Moth_1911 or cby:CLM_0413 or dsa:Desal_0467

3. rxn06890, EC 1.2.1.3
   H2O + cis-3-Chloroallyl aldehyde -> cis-3-Chloroacrylic acid + 3 H+  (cytosol)
   Genes: cby:CLM_1257

4. Chloroacetaldehyde:NAD+ oxidoreductase, EC 1.2.1.-, 1.2.1.3
   2-Chloroethanal + H2O + NAD <-> Chloroacetic acid + NADH + 2 H+  (cytosol)
   Genes: cby:CLM_1257

Genes: ccl:Clocl_2292, mel:Metbo_1182, cew:EKH84_20850, mzi:HWN40_01995, cby:CLM_0807, mae:Maeo_0506, tex:Teth514_0627, mta:Moth_1911, cby:CLM_0413, dsa:Desal_0467, cby:CLM_1257